861450.3 (emmamglass/ProbioticsAndWomensHealth): Xylene degradation
Organism: Megasphaera geminata F0357
3 reactions and 1 gene.
The model file names no subsystems; reactions are grouped by the subsystem or pathway that their identifiers have in BiGG, VMH, KEGG or MetaCyc, so a group may be only a fragment of its pathway.
The model names genes by KEGG entries, such as sphy:CHN51_07010. These are probably homologs, not this organism's own genes.

reaction | equation | compartment | EC | gene rule | PMID
rxn03743_c: toluene monooxygenase (pWW0) | m-Xylene + NADH + O2 + H+ => 3-methylbenzylalcohol + H2O + NAD | cytosol | 1.14.15.- | sphy:CHN51_07010 | -
rxn03600_c: toluene monooxygenase (pWW0) | p-Xylene + NADH + O2 + H+ => 4-Tolylcarbinol + H2O + NAD | cytosol | 1.14.15.- | sphy:CHN51_07010 | -
rxn03742_c: rxn03742 | o-Xylene + NADH + O2 + H+ => 2-Methylbenzyl alcohol + H2O + NAD | cytosol | 1.14.15.- | sphy:CHN51_07010 | -